Pathway: RNA polymerase - Pseudomonas sp. ATCC 13867
KEGG pathway pdr03020
Organism: Pseudomonas sp. ATCC 13867 (Prokaryotes > Bacteria > other Gammaproteobacteria > Pseudomonas)
Derived from the reference map by orthology, which does not show that the pathway is active here.
Class: Genetic Information Processing > Transcription

## Genes
- rpoB (H681_02740): DNA-directed RNA polymerase subunit beta [K03043; EC 2.7.7.6]
- H681_02745: DNA-directed RNA polymerase subunit beta' [K03046; EC 2.7.7.6]
- H681_02900: DNA-directed RNA polymerase subunit alpha [K03040; EC 2.7.7.6]
- rpoZ (H681_24240): DNA-directed RNA polymerase subunit omega [K03060; EC 2.7.7.6]
